4-nitrotoluene degradation I in an organism or community that the file does not name
Subsystem of output (mishakula-group/BioEMMA_article), a genome-scale metabolic model of an organism or community that the file does not name. It holds 5 reactions and 9 genes.

1. Benzaldehyde:NAD+ oxidoreductase, EC 1.2.1.29
   H2O + NAD + Benzaldehyde <-> 2 H+ + NADH + Benzoate  (cytosol)
   Genes: BJKHBEAE_00715 or BJKHBEAE_02900 or BJKHBEAE_03328 or BJKHBEAE_03393 or BJKHBEAE_04001 or BJKHBEAE_04169
   KEGG R01419, R01486; MetaNetX MNXR96365

2. Gentisate aldehyde:NAD+ oxidoreductase, EC 1.2.1.29
   H2O + NAD + Gentisate aldehyde <-> 2 H+ + NADH + Gentisate  (cytosol)
   Genes: BJKHBEAE_00715 or BJKHBEAE_02900 or BJKHBEAE_03328 or BJKHBEAE_03393 or BJKHBEAE_04001 or BJKHBEAE_04169
   KEGG R02655; MetaNetX MNXR105348

3. 4-Hydroxyphenylacetaldehyde:NAD+ oxidoreductase, EC 1.2.1.5
   H2O + NAD + 4-Hydroxyphenylacetaldehyde <-> 2 H+ + NADH + 4-Hydroxyphenylacetate  (cytosol)
   Genes: BJKHBEAE_00715 or BJKHBEAE_02900 or BJKHBEAE_03328 or BJKHBEAE_03393 or BJKHBEAE_04001 or BJKHBEAE_04169
   MetaNetX MNXR95004

4. 3,4-Dihydroxyphenylacetaldehyde:NAD+ oxidoreductase, EC 1.2.1.5
   H2O + NAD + Protocatechuatealdehyde <-> 2 H+ + NADH + Homoprotocatechuate  (cytosol)
   Genes: BJKHBEAE_00715 or BJKHBEAE_01515 or BJKHBEAE_02900 or BJKHBEAE_02964 or BJKHBEAE_03328 or BJKHBEAE_03393 or BJKHBEAE_03969 or BJKHBEAE_04001 or BJKHBEAE_04169
   KEGG R03300; MetaNetX MNXR94831

5. p-cumic aldehyde:NAD+ oxidoreductase, EC 1.2.1.29
   H2O + NAD + Cuminaldehyde <-> 2 H+ + NADH + p-Cumate  (cytosol)
   Genes: BJKHBEAE_00715 or BJKHBEAE_02900 or BJKHBEAE_03328 or BJKHBEAE_03393 or BJKHBEAE_04001 or BJKHBEAE_04169
   KEGG R05235; MetaNetX MNXR109411

Genes: BJKHBEAE_00715, BJKHBEAE_02900, BJKHBEAE_03328, BJKHBEAE_03393, BJKHBEAE_04001, BJKHBEAE_04169, BJKHBEAE_01515, BJKHBEAE_02964, BJKHBEAE_03969